Pathway: Biosynthesis of secondary metabolites - Halorientalis sp. IM1011 (part 1 of 2)
KEGG pathway hali01110
Organism: Halorientalis sp. IM1011 (Prokaryotes > Archaea > Methanobacteriota > Halorientalis)
Genes are placed on KEGG's reference pathway by orthology. The organism may not use every step.
Class: Pathway map

Valine/isoleucine biosynthesis, pyruvate => valine / 2-oxobutanoate => isoleucine (module M00019, complete in this genome)
(1) Pyruvate <=> (S)-2-Acetolactate. (S)-2-Acetolactate + CO2 <=> 2 Pyruvate (R00226, EC 2.2.1.6). Catalysed by acetolactate synthase I/II/III large subunit: BV210_00310; acetolactate synthase I/III small subunit: BV210_00305.
(2) (S)-2-Acetolactate <=> 3-Hydroxy-3-methyl-2-oxobutanoic acid (R05071, EC 1.1.1.86). Catalysed by ketol-acid reductoisomerase: BV210_00300.
(3) 3-Hydroxy-3-methyl-2-oxobutanoic acid <=> (R)-2,3-Dihydroxy-3-methylbutanoate. (R)-2,3-Dihydroxy-3-methylbutanoate + NADP+ <=> 3-Hydroxy-3-methyl-2-oxobutanoic acid + NADPH + H+ (R04440, EC 1.1.1.86). Catalysed by ketol-acid reductoisomerase: BV210_00300.
Alternative to steps 2-3: (S)-2-Acetolactate => (R)-2,3-Dihydroxy-3-methylbutanoate. (R)-2,3-Dihydroxy-3-methylbutanoate + NADP+ <=> (S)-2-Acetolactate + NADPH + H+ (R04439, EC 1.1.1.86). Catalysed by ketol-acid reductoisomerase: BV210_00300.
(4) (R)-2,3-Dihydroxy-3-methylbutanoate <=> 3-Methyl-2-oxobutanoic acid. (R)-2,3-Dihydroxy-3-methylbutanoate <=> 3-Methyl-2-oxobutanoic acid + H2O (R04441, EC 4.2.1.9). Catalysed by dihydroxy-acid dehydratase: BV210_13155.
(5) 3-Methyl-2-oxobutanoic acid <=> L-Valine. L-Valine + 2-Oxoglutarate <=> 3-Methyl-2-oxobutanoic acid + L-Glutamate (R01214, EC 2.6.1.42). Catalysed by branched-chain amino acid aminotransferase: BV210_03885, BV210_09060.
(6) New starting compound: 2-Oxobutanoate <=> (S)-2-Aceto-2-hydroxybutanoate. Pyruvate + 2-Oxobutanoate <=> (S)-2-Aceto-2-hydroxybutanoate + CO2 (R08648, EC 2.2.1.6). Catalysed by acetolactate synthase I/II/III large subunit: BV210_00310; acetolactate synthase I/III small subunit: BV210_00305.
(7) (S)-2-Aceto-2-hydroxybutanoate <=> (R)-3-Hydroxy-3-methyl-2-oxopentanoate (R05069, EC 1.1.1.86). Catalysed by ketol-acid reductoisomerase: BV210_00300.
(8) (R)-3-Hydroxy-3-methyl-2-oxopentanoate <=> (R)-2,3-Dihydroxy-3-methylpentanoate. (R)-2,3-Dihydroxy-3-methylpentanoate + NADP+ <=> (R)-3-Hydroxy-3-methyl-2-oxopentanoate + NADPH + H+ (R05068, EC 1.1.1.86). Catalysed by ketol-acid reductoisomerase: BV210_00300.
(9) (R)-2,3-Dihydroxy-3-methylpentanoate <=> (S)-3-Methyl-2-oxopentanoic acid. (R)-2,3-Dihydroxy-3-methylpentanoate <=> (S)-3-Methyl-2-oxopentanoic acid + H2O (R05070, EC 4.2.1.9). Catalysed by dihydroxy-acid dehydratase: BV210_13155.
(10) (S)-3-Methyl-2-oxopentanoic acid <=> L-Isoleucine. L-Isoleucine + 2-Oxoglutarate <=> (S)-3-Methyl-2-oxopentanoic acid + L-Glutamate (R02199, EC 2.6.1.42). Catalysed by branched-chain amino acid aminotransferase: BV210_03885, BV210_09060.

Histidine biosynthesis, PRPP => histidine (module M00026, complete in this genome)
(1) 5-Phospho-alpha-D-ribose 1-diphosphate <=> 1-(5-Phospho-D-ribosyl)-ATP. 1-(5-Phospho-D-ribosyl)-ATP + Diphosphate <=> ATP + 5-Phospho-alpha-D-ribose 1-diphosphate (R01071, EC 2.4.2.17). Catalysed by ATP phosphoribosyltransferase: BV210_09880.
(2) 1-(5-Phospho-D-ribosyl)-ATP <=> Phosphoribosyl-AMP. 1-(5-Phospho-D-ribosyl)-ATP + H2O <=> Phosphoribosyl-AMP + Diphosphate (R04035, EC 3.6.1.31). Catalysed by phosphoribosyl-ATP pyrophosphohydrolase: BV210_10700.
(3) Phosphoribosyl-AMP <=> 5-(5-Phospho-D-ribosylaminoformimino)-1-(5-phosphoribosyl)-imidazole-4-carboxamide. Phosphoribosyl-AMP + H2O <=> 5-(5-Phospho-D-ribosylaminoformimino)-1-(5-phosphoribosyl)-imidazole-4-carboxamide (R04037, EC 3.5.4.19). Catalysed by phosphoribosyl-AMP cyclohydrolase: BV210_08760.
(4) 5-(5-Phospho-D-ribosylaminoformimino)-1-(5-phosphoribosyl)-imidazole-4-carboxamide <=> N-(5'-Phospho-D-1'-ribulosylformimino)-5-amino-1-(5''-phospho-D-ribosyl)-4-imidazolecarboxamide (R04640, EC 5.3.1.16). Catalysed by phosphoribosylformimino-5-aminoimidazole carboxamide ribotide isomerase: BV210_08785.
(5) N-(5'-Phospho-D-1'-ribulosylformimino)-5-amino-1-(5''-phospho-D-ribosyl)-4-imidazolecarboxamide <=> D-erythro-1-(Imidazol-4-yl)glycerol 3-phosphate. N-(5'-Phospho-D-1'-ribulosylformimino)-5-amino-1-(5''-phospho-D-ribosyl)-4-imidazolecarboxamide + L-Glutamine <=> D-erythro-1-(Imidazol-4-yl)glycerol 3-phosphate + 1-(5'-Phosphoribosyl)-5-amino-4-imidazolecarboxamide + L-Glutamate (R04558, EC 4.3.2.10). Catalysed by imidazole glycerol-phosphate synthase subunit HisF: BV210_02930; imidazole glycerol-phosphate synthase subunit HisH: BV210_10930.
(6) D-erythro-1-(Imidazol-4-yl)glycerol 3-phosphate <=> 3-(Imidazol-4-yl)-2-oxopropyl phosphate. D-erythro-1-(Imidazol-4-yl)glycerol 3-phosphate <=> 3-(Imidazol-4-yl)-2-oxopropyl phosphate + H2O (R03457, EC 4.2.1.19). Catalysed by imidazoleglycerol-phosphate dehydratase: BV210_08800.
(7) 3-(Imidazol-4-yl)-2-oxopropyl phosphate <=> L-Histidinol phosphate. L-Histidinol phosphate + 2-Oxoglutarate <=> 3-(Imidazol-4-yl)-2-oxopropyl phosphate + L-Glutamate (R03243, EC 2.6.1.9). Catalysed by histidinol-phosphate aminotransferase: BV210_00225.
(8) L-Histidinol phosphate <=> L-Histidinol. L-Histidinol phosphate + H2O <=> L-Histidinol + Orthophosphate (R03013, EC 3.1.3.15). Catalysed by histidinol-phosphatase (PHP family): BV210_06340.
(9) L-Histidinol <=> L-Histidinal. L-Histidinol + NAD+ <=> L-Histidinal + NADH + H+ (R03012, EC 1.1.1.23). Catalysed by histidinol dehydrogenase: BV210_15740.
(10) L-Histidinal <=> L-Histidine. L-Histidinal + H2O + NAD+ <=> L-Histidine + NADH + H+ (R01163, EC 1.1.1.23). Catalysed by histidinol dehydrogenase: BV210_15740.

C5 isoprenoid biosynthesis, mevalonate pathway, archaea (module M00849, complete in this genome)
(1) Acetyl-CoA <=> Acetoacetyl-CoA. 2 Acetyl-CoA <=> CoA + Acetoacetyl-CoA (R00238, EC 2.3.1.16, 2.3.1.9). Catalysed by acetyl-CoA C-acetyltransferase: BV210_01410, BV210_01950, BV210_16905, BV210_16995, BV210_17405; acetyl-CoA acyltransferase: BV210_07205, BV210_07750, BV210_17240.
(2) Acetoacetyl-CoA + Acetyl-CoA <=> (S)-3-Hydroxy-3-methylglutaryl-CoA. (S)-3-Hydroxy-3-methylglutaryl-CoA + CoA <=> Acetyl-CoA + H2O + Acetoacetyl-CoA (R01978, EC 2.3.3.10). Catalysed by hydroxymethylglutaryl-CoA synthase: BV210_01405, BV210_01940, BV210_13975.
(3) (S)-3-Hydroxy-3-methylglutaryl-CoA <=> (R)-Mevalonate. (R)-Mevalonate + CoA + 2 NADP+ <=> (S)-3-Hydroxy-3-methylglutaryl-CoA + 2 NADPH + 2 H+ (R02082, EC 1.1.1.34). Catalysed by hydroxymethylglutaryl-CoA reductase (NADPH): BV210_12520.
(4) (R)-Mevalonate <=> (R)-5-Phosphomevalonate. ATP + (R)-Mevalonate <=> ADP + (R)-5-Phosphomevalonate (R02245, EC 2.7.1.36). Catalysed by mevalonate kinase: BV210_01170.
(5) (R)-5-Phosphomevalonate <=> trans-Anhydromevalonate 5-phosphate. Reaction R12894. No gene is listed for this step.
(6) trans-Anhydromevalonate 5-phosphate <=> Isopentenyl phosphate. Reaction R12895. No gene is listed for this step.
Alternative to steps 5-6: (R)-5-Phosphomevalonate <=> Isopentenyl phosphate. (R)-5-Phosphomevalonate + ATP <=> Isopentenyl phosphate + ADP + Orthophosphate + CO2 (R10561, EC 4.1.1.99). Catalysed by phosphomevalonate decarboxylase: BV210_02915.
(7) From the product of step 3: (R)-Mevalonate <=> (R)-Mevalonate 3-phosphate. Reaction R10779. No gene is listed for this step.
(8) (R)-Mevalonate 3-phosphate <=> (R)-Mevalonate 3,5-bisphosphate. Reaction R10780. No gene is listed for this step.
(9) (R)-Mevalonate 3,5-bisphosphate <=> Isopentenyl phosphate. Reaction R10781. No gene is listed for this step.
(10) Isopentenyl phosphate <=> Isopentenyl diphosphate. ATP + Isopentenyl phosphate <=> ADP + Isopentenyl diphosphate (R10093, EC 2.7.4.26). Catalysed by isopentenyl phosphate kinase: BV210_01175.
(11) Isopentenyl diphosphate <=> Dimethylallyl diphosphate (R01123, EC 5.3.3.2). Catalysed by isopentenyl-diphosphate Delta-isomerase: BV210_12780.

Tryptophan biosynthesis, chorismate => tryptophan (module M00023, complete in this genome)
(1) Chorismate <=> Anthranilate. Chorismate + Ammonia <=> Anthranilate + Pyruvate + H2O (R00985, EC 4.1.3.27). Catalysed by anthranilate synthase component I: BV210_03875, BV210_13850; anthranilate synthase component II: BV210_03880, BV210_13855. Alternatively: Chorismate + L-Glutamine <=> Anthranilate + Pyruvate + L-Glutamate (R00986, EC 4.1.3.27). Catalysed by anthranilate synthase component I: BV210_03875, BV210_13850; anthranilate synthase component II: BV210_03880, BV210_13855.
(2) Anthranilate <=> N-(5-Phospho-D-ribosyl)anthranilate. N-(5-Phospho-D-ribosyl)anthranilate + Diphosphate <=> Anthranilate + 5-Phospho-alpha-D-ribose 1-diphosphate (R01073, EC 2.4.2.18). Catalysed by anthranilate phosphoribosyltransferase: BV210_12175, BV210_13840.
(3) N-(5-Phospho-D-ribosyl)anthranilate <=> 1-(2-Carboxyphenylamino)-1-deoxy-D-ribulose 5-phosphate (R03509, EC 5.3.1.24). Catalysed by phosphoribosylanthranilate isomerase: BV210_13845.
(4) 1-(2-Carboxyphenylamino)-1-deoxy-D-ribulose 5-phosphate <=> Indoleglycerol phosphate. 1-(2-Carboxyphenylamino)-1-deoxy-D-ribulose 5-phosphate <=> Indoleglycerol phosphate + CO2 + H2O (R03508, EC 4.1.1.48). Catalysed by indole-3-glycerol phosphate synthase: BV210_04625.
(5) Indoleglycerol phosphate <=> L-Tryptophan. L-Serine + Indoleglycerol phosphate <=> L-Tryptophan + D-Glyceraldehyde 3-phosphate + H2O (R02722, EC 4.2.1.20). Catalysed by tryptophan synthase alpha chain: BV210_04635; tryptophan synthase beta chain: BV210_02975, BV210_04630.

Threonine biosynthesis, aspartate => homoserine => threonine (module M00018, complete in this genome)
(1) L-Aspartate <=> 4-Phospho-L-aspartate. ATP + L-Aspartate <=> ADP + 4-Phospho-L-aspartate (R00480, EC 2.7.2.4). Catalysed by aspartate kinase: BV210_08640.
(2) 4-Phospho-L-aspartate <=> L-Aspartate 4-semialdehyde. L-Aspartate 4-semialdehyde + Orthophosphate + NADP+ <=> 4-Phospho-L-aspartate + NADPH + H+ (R02291, EC 1.2.1.11). Catalysed by aspartate-semialdehyde dehydrogenase: BV210_16080.
(3) L-Aspartate 4-semialdehyde <=> L-Homoserine. L-Homoserine + NAD+ <=> L-Aspartate 4-semialdehyde + NADH + H+ (R01773, EC 1.1.1.3). Catalysed by homoserine dehydrogenase: BV210_06570. Alternatively: L-Homoserine + NADP+ <=> L-Aspartate 4-semialdehyde + NADPH + H+ (R01775, EC 1.1.1.3). Catalysed by homoserine dehydrogenase: BV210_06570.
(4) L-Homoserine <=> O-Phospho-L-homoserine. ATP + L-Homoserine <=> ADP + O-Phospho-L-homoserine (R01771, EC 2.7.1.39). Catalysed by homoserine kinase: BV210_13595.
(5) O-Phospho-L-homoserine <=> L-Threonine. O-Phospho-L-homoserine + H2O <=> L-Threonine + Orthophosphate (R01466, EC 4.2.3.1). Catalysed by threonine synthase: BV210_03185, BV210_08015.

Bacterioruberin biosynthesis, archaea, lycopene => bacterioruberin (module M01041, complete in this genome)
(1) Lycopene <=> Dihydroisopentenyldehydrorhodopin. Dimethylallyl diphosphate + Lycopene + H2O <=> Dihydroisopentenyldehydrorhodopin + Diphosphate (R12285, EC 2.5.1.150). Catalysed by lycopene elongase/hydratase (dihydrobisanhydrobacterioruberin-forming): BV210_13220.
(2) Dihydroisopentenyldehydrorhodopin <=> Isopentenyldehydrorhodopin. Dihydroisopentenyldehydrorhodopin + Acceptor <=> Isopentenyldehydrorhodopin + Reduced acceptor (R12708, EC 1.3.99.37). Catalysed by 1-hydroxy-2-isopentenylcarotenoid 3,4-desaturase: BV210_13215.
(3) Isopentenyldehydrorhodopin <=> Dihydrobisanhydrobacterioruberin. Dimethylallyl diphosphate + Isopentenyldehydrorhodopin + H2O <=> Dihydrobisanhydrobacterioruberin + Diphosphate (R12286, EC 2.5.1.150). Catalysed by lycopene elongase/hydratase (dihydrobisanhydrobacterioruberin-forming): BV210_13220.
(4) Dihydrobisanhydrobacterioruberin <=> Bisanhydrobacterioruberin. Dihydrobisanhydrobacterioruberin + Acceptor <=> Bisanhydrobacterioruberin + Reduced acceptor (R12709, EC 1.3.99.37). Catalysed by 1-hydroxy-2-isopentenylcarotenoid 3,4-desaturase: BV210_13215.
(5) Bisanhydrobacterioruberin <=> Monoanhydrobacterioruberin. Monoanhydrobacterioruberin <=> Bisanhydrobacterioruberin + H2O (R12712, EC 4.2.1.161). Catalysed by bisanhydrobacterioruberin hydratase: BV210_13225.
(6) Monoanhydrobacterioruberin <=> Bacterioruberin. Bacterioruberin <=> Monoanhydrobacterioruberin + H2O (R12711, EC 4.2.1.161). Catalysed by bisanhydrobacterioruberin hydratase: BV210_13225.

Glyoxylate cycle (module M00012, complete in this genome)
(1) Acetyl-CoA + Oxaloacetate <=> Citrate. Citrate + CoA <=> Acetyl-CoA + H2O + Oxaloacetate (R00351, EC 2.3.3.5). Catalysed by 2-methylcitrate synthase: BV210_08900.
(2) Citrate <=> cis-Aconitate. Citrate <=> cis-Aconitate + H2O (R01325, EC 4.2.1.3). Catalysed by aconitate hydratase A / 2-methylisocitrate dehydratase: BV210_07760.
(3) cis-Aconitate <=> Isocitrate. Isocitrate <=> cis-Aconitate + H2O (R01900, EC 4.2.1.3). Catalysed by aconitate hydratase A / 2-methylisocitrate dehydratase: BV210_07760.
(4) Isocitrate <=> Glyoxylate. Isocitrate <=> Succinate + Glyoxylate (R00479, EC 4.1.3.1). Catalysed by isocitrate/methylisocitrate lyase: BV210_07625.
(5) Acetyl-CoA + Glyoxylate => (S)-Malate. L-Malyl-CoA <=> Acetyl-CoA + Glyoxylate (R00473, EC 4.1.3.24). Catalysed by bifunctional (S)-malyl-CoA lyase/thioesterase: BV210_07645. Then: L-Malyl-CoA + H2O <=> (S)-Malate + CoA (R10612, EC 3.1.2.30). Catalysed by bifunctional (S)-malyl-CoA lyase/thioesterase: BV210_07645.
(6) (S)-Malate <=> Oxaloacetate. (S)-Malate + NAD+ <=> Oxaloacetate + NADH + H+ (R00342, EC 1.1.1.37). Catalysed by malate dehydrogenase: BV210_08680.

Leucine biosynthesis, 2-oxoisovalerate => 2-oxoisocaproate (module M00432, complete in this genome)
(1) 3-Methyl-2-oxobutanoic acid + Acetyl-CoA <=> alpha-Isopropylmalate. alpha-Isopropylmalate + CoA <=> Acetyl-CoA + 3-Methyl-2-oxobutanoic acid + H2O (R01213, EC 2.3.3.13). Catalysed by 2-isopropylmalate synthase: BV210_00315.
(2) alpha-Isopropylmalate <=> (2R,3S)-3-Isopropylmalate. alpha-Isopropylmalate <=> 2-Isopropylmaleate + H2O (R03968, EC 4.2.1.33). Catalysed by 3-isopropylmalate/(R)-2-methylmalate dehydratase large subunit: BV210_00295; 3-isopropylmalate/(R)-2-methylmalate dehydratase small subunit: BV210_00290. Then: (2R,3S)-3-Isopropylmalate <=> 2-Isopropylmaleate + H2O (R04001, EC 4.2.1.33). Catalysed by 3-isopropylmalate/(R)-2-methylmalate dehydratase large subunit: BV210_00295; 3-isopropylmalate/(R)-2-methylmalate dehydratase small subunit: BV210_00290.
(3) (2R,3S)-3-Isopropylmalate => 4-Methyl-2-oxopentanoate. (2R,3S)-3-Isopropylmalate + NAD+ <=> (2S)-2-Isopropyl-3-oxosuccinate + NADH + H+ (R04426, EC 1.1.1.85). Catalysed by 3-isopropylmalate dehydrogenase: BV210_00270. Then: 4-Methyl-2-oxopentanoate + CO2 <=> (2S)-2-Isopropyl-3-oxosuccinate (R01652). Non-enzymatic.

Heme biosynthesis, archaea, siroheme => heme (module M00847, complete in this genome)
(1) Siroheme <=> 12,18-Didecarboxysiroheme. Siroheme <=> 12,18-Didecarboxysiroheme + 2 CO2 (R12000, EC 4.1.1.111). Catalysed by siroheme decarboxylase: BV210_12195, BV210_13490.
(2) 12,18-Didecarboxysiroheme <=> Fe-coproporphyrin III (R12001). Catalysed by Fe-coproporphyrin III synthase: BV210_02165.
(3) Fe-coproporphyrin III <=> Heme. Fe-coproporphyrin III + 2 S-Adenosyl-L-methionine <=> Heme + 2 CO2 + 2 5'-Deoxyadenosine + 2 L-Methionine (R12002, EC 1.3.98.6). Catalysed by AdoMet-dependent heme synthase: BV210_15400. Alternatively: Fe-coproporphyrin III + 2 Hydrogen peroxide <=> Heme + 2 CO2 + 4 H2O (R11522, EC 1.3.98.5). Catalysed by hydrogen peroxide-dependent heme synthase: BV210_11030.

C10-C20 isoprenoid biosynthesis, bacteria (module M00364, complete in this genome)
(1) Dimethylallyl diphosphate + Isopentenyl diphosphate <=> Geranyl diphosphate. Dimethylallyl diphosphate + Isopentenyl diphosphate <=> Diphosphate + Geranyl diphosphate (R01658, EC 2.5.1.1). Catalysed by geranylgeranyl diphosphate synthase, type I: BV210_01200, BV210_09200, BV210_14360.
(2) Geranyl diphosphate + Isopentenyl diphosphate <=> trans,trans-Farnesyl diphosphate. Geranyl diphosphate + Isopentenyl diphosphate <=> Diphosphate + trans,trans-Farnesyl diphosphate (R02003, EC 2.5.1.10). Catalysed by geranylgeranyl diphosphate synthase, type I: BV210_01200, BV210_09200, BV210_14360.
(3) trans,trans-Farnesyl diphosphate + Isopentenyl diphosphate <=> Geranylgeranyl diphosphate. trans,trans-Farnesyl diphosphate + Isopentenyl diphosphate <=> Diphosphate + Geranylgeranyl diphosphate (R02061, EC 2.5.1.29). Catalysed by geranylgeranyl diphosphate synthase, type I: BV210_01200, BV210_09200, BV210_14360.

Cysteine biosynthesis, serine => cysteine (module M00021, complete in this genome)
(1) L-Serine <=> O-Acetyl-L-serine. L-Serine + Acetyl-CoA <=> O-Acetyl-L-serine + CoA (R00586, EC 2.3.1.30). Catalysed by serine O-acetyltransferase: BV210_15535.
(2) O-Acetyl-L-serine + Hydrogen sulfide <=> L-Cysteine. O-Acetyl-L-serine + Hydrogen sulfide <=> L-Cysteine + Acetate (R00897, EC 2.5.1.47). Catalysed by cysteine synthase: BV210_08865, BV210_16520.

Lysine biosynthesis, DAP aminotransferase pathway, aspartate => lysine (module M00527, partly present)
(1) L-Aspartate <=> 4-Phospho-L-aspartate. Reaction R00480 (BV210_08640), as in step 1 of module M00018.
(2) 4-Phospho-L-aspartate <=> L-Aspartate 4-semialdehyde. Reaction R02291 (BV210_16080), as in step 2 of module M00018.
(3) L-Aspartate 4-semialdehyde <=> (2S,4S)-4-Hydroxy-2,3,4,5-tetrahydrodipicolinate. L-Aspartate 4-semialdehyde + Pyruvate <=> (2S,4S)-4-Hydroxy-2,3,4,5-tetrahydrodipicolinate + H2O (R10147, EC 4.3.3.7). Catalysed by 4-hydroxy-tetrahydrodipicolinate synthase: BV210_04150.
(4) (2S,4S)-4-Hydroxy-2,3,4,5-tetrahydrodipicolinate <=> 2,3,4,5-Tetrahydrodipicolinate. 2,3,4,5-Tetrahydrodipicolinate + NAD+ + H2O <=> (2S,4S)-4-Hydroxy-2,3,4,5-tetrahydrodipicolinate + NADH + H+ (R04198, EC 1.17.1.8). Catalysed by 4-hydroxy-tetrahydrodipicolinate reductase: BV210_04145. Alternatively: 2,3,4,5-Tetrahydrodipicolinate + NADP+ + H2O <=> (2S,4S)-4-Hydroxy-2,3,4,5-tetrahydrodipicolinate + NADPH + H+ (R04199, EC 1.17.1.8). Catalysed by 4-hydroxy-tetrahydrodipicolinate reductase: BV210_04145.
(5) 2,3,4,5-Tetrahydrodipicolinate <=> LL-2,6-Diaminoheptanedioate. Reaction R07613. No gene is listed for this step.
(6) LL-2,6-Diaminoheptanedioate <=> meso-2,6-Diaminoheptanedioate (R02735, EC 5.1.1.7). Catalysed by diaminopimelate epimerase: BV210_04130.
(7) meso-2,6-Diaminoheptanedioate <=> L-Lysine. meso-2,6-Diaminoheptanedioate <=> L-Lysine + CO2 (R00451, EC 4.1.1.20). Catalysed by diaminopimelate decarboxylase: BV210_04135.

Siroheme biosynthesis, glutamyl-tRNA => siroheme (module M00846, partly present)
(1) L-Glutamyl-tRNA(Glu) <=> (S)-4-Amino-5-oxopentanoate. L-Glutamyl-tRNA(Glu) + NADPH + H+ <=> (S)-4-Amino-5-oxopentanoate + tRNA(Glu) + NADP+ (R04109, EC 1.2.1.70). Catalysed by glutamyl-tRNA reductase: BV210_13480.
(2) (S)-4-Amino-5-oxopentanoate <=> 5-Aminolevulinate. 5-Aminolevulinate <=> (S)-4-Amino-5-oxopentanoate (R02272, EC 5.4.3.8). Catalysed by glutamate-1-semialdehyde 2,1-aminomutase: BV210_07265.
(3) 5-Aminolevulinate <=> Porphobilinogen. 2 5-Aminolevulinate <=> Porphobilinogen + 2 H2O (R00036, EC 4.2.1.24). Catalysed by porphobilinogen synthase: BV210_07325.
(4) Porphobilinogen <=> Hydroxymethylbilane. 4 Porphobilinogen + H2O <=> Hydroxymethylbilane + 4 Ammonia (R00084, EC 2.5.1.61). Catalysed by hydroxymethylbilane synthase: BV210_09030.
(5) Hydroxymethylbilane <=> Uroporphyrinogen III. Hydroxymethylbilane <=> Uroporphyrinogen III + H2O (R03165, EC 4.2.1.75). Catalysed by uroporphyrinogen-III synthase: BV210_09020.
(6) Uroporphyrinogen III <=> Precorrin 2. 2 S-Adenosyl-L-methionine + Uroporphyrinogen III <=> 2 S-Adenosyl-L-homocysteine + Precorrin 2 (R03194, EC 2.1.1.107). Catalysed by uroporphyrin-III C-methyltransferase: BV210_09025.
(7) Precorrin 2 <=> Sirohydrochlorin. Precorrin 2 + NAD+ <=> Sirohydrochlorin + NADH + H+ (R03947, EC 1.3.1.76). Catalysed by precorrin-2 dehydrogenase: BV210_13485.
(8) Sirohydrochlorin <=> Siroheme. Reaction R02864. No gene is listed for this step.

Menaquinone biosynthesis, chorismate (+ polyprenyl-PP) => menaquinol (module M00116, partly present)
(1) Chorismate <=> Isochorismate (R01717, EC 5.4.4.2). Catalysed by menaquinone-specific isochorismate synthase: BV210_01980.
(2) Isochorismate <=> 2-Succinyl-5-enolpyruvyl-6-hydroxy-3-cyclohexene-1-carboxylate. Isochorismate + 2-Oxoglutarate <=> 2-Succinyl-5-enolpyruvyl-6-hydroxy-3-cyclohexene-1-carboxylate + CO2 (R08165, EC 2.2.1.9). Catalysed by 2-succinyl-5-enolpyruvyl-6-hydroxy-3-cyclohexene-1-carboxylate synthase: BV210_01985.
(3) 2-Succinyl-5-enolpyruvyl-6-hydroxy-3-cyclohexene-1-carboxylate <=> (1R,6R)-6-Hydroxy-2-succinylcyclohexa-2,4-diene-1-carboxylate. Reaction R08166. No gene is listed for this step.
(4) (1R,6R)-6-Hydroxy-2-succinylcyclohexa-2,4-diene-1-carboxylate <=> 2-Succinylbenzoate. 2-Succinylbenzoate + H2O <=> (1R,6R)-6-Hydroxy-2-succinylcyclohexa-2,4-diene-1-carboxylate (R04031, EC 4.2.1.113). Catalysed by o-succinylbenzoate synthase: BV210_02040.
(5) 2-Succinylbenzoate <=> 2-Succinylbenzoyl-CoA. ATP + 2-Succinylbenzoate + CoA <=> AMP + Diphosphate + 2-Succinylbenzoyl-CoA (R04030, EC 6.2.1.26). Catalysed by o-succinylbenzoate---CoA ligase: BV210_02045.
(6) 2-Succinylbenzoyl-CoA <=> 1,4-Dihydroxy-2-naphthoyl-CoA. 2-Succinylbenzoyl-CoA <=> 1,4-Dihydroxy-2-naphthoyl-CoA + H2O (R07263, EC 4.1.3.36). Catalysed by naphthoate synthase: BV210_02020.
(7) 1,4-Dihydroxy-2-naphthoyl-CoA <=> 1,4-Dihydroxy-2-naphthoate. Reaction R07262. No gene is listed for this step.
(8) 1,4-Dihydroxy-2-naphthoate + all-trans-Polyprenyl diphosphate <=> Demethylmenaquinol. all-trans-Polyprenyl diphosphate + 1,4-Dihydroxy-2-naphthoate <=> Demethylmenaquinol + Diphosphate + CO2 (R10757, EC 2.5.1.74). Catalysed by 1,4-dihydroxy-2-naphthoate polyprenyltransferase: BV210_02035.
(9) Demethylmenaquinol <=> Menaquinol. Reaction R09736. No gene is listed for this step.

Shikimate pathway, phosphoenolpyruvate + erythrose-4P => chorismate (module M00022, partly present)
(1) Phosphoenolpyruvate + D-Erythrose 4-phosphate <=> 2-Dehydro-3-deoxy-D-arabino-heptonate 7-phosphate. Reaction R01826. No gene is listed for this step.
(2) 2-Dehydro-3-deoxy-D-arabino-heptonate 7-phosphate <=> 3-Dehydroquinate. Reaction R03083. No gene is listed for this step.
(3) 3-Dehydroquinate <=> 3-Dehydroshikimate. 3-Dehydroquinate <=> 3-Dehydroshikimate + H2O (R03084, EC 4.2.1.10). Catalysed by 3-dehydroquinate dehydratase I: BV210_04345.
(4) 3-Dehydroshikimate <=> Shikimate. Shikimate + NADP+ <=> 3-Dehydroshikimate + NADPH + H+ (R02413, EC 1.1.1.25). Catalysed by shikimate dehydrogenase: BV210_03865.
(5) Shikimate <=> Shikimate 3-phosphate. ATP + Shikimate <=> ADP + Shikimate 3-phosphate (R02412, EC 2.7.1.71). Catalysed by shikimate kinase: BV210_14990.
(6) Shikimate 3-phosphate <=> 5-O-(1-Carboxyvinyl)-3-phosphoshikimate. Phosphoenolpyruvate + Shikimate 3-phosphate <=> Orthophosphate + 5-O-(1-Carboxyvinyl)-3-phosphoshikimate (R03460, EC 2.5.1.19). Catalysed by 3-phosphoshikimate 1-carboxyvinyltransferase: BV210_14925.
(7) 5-O-(1-Carboxyvinyl)-3-phosphoshikimate <=> Chorismate. 5-O-(1-Carboxyvinyl)-3-phosphoshikimate <=> Chorismate + Orthophosphate (R01714, EC 4.2.3.5). Catalysed by chorismate synthase: BV210_14880.

Ornithine-ammonia cycle (module M00978, partly present)
(1) Ammonia <=> L-Glutamine. ATP + L-Glutamate + Ammonia <=> ADP + Orthophosphate + L-Glutamine (R00253, EC 6.3.1.2). Catalysed by glutamine synthetase: BV210_07450.
(2) L-Glutamine <=> Carbamoyl phosphate. 2 ATP + L-Glutamine + HCO3- + H2O <=> 2 ADP + Orthophosphate + L-Glutamate + Carbamoyl phosphate (R00575, EC 6.3.5.5). Catalysed by carbamoyl-phosphate synthase large subunit: BV210_12835; carbamoyl-phosphate synthase small subunit: BV210_12805.
(3) Carbamoyl phosphate <=> L-Citrulline. Carbamoyl phosphate + L-Ornithine <=> Orthophosphate + L-Citrulline (R01398, EC 2.1.3.3). Catalysed by ornithine carbamoyltransferase: BV210_07100.
(4) L-Citrulline <=> N-(L-Arginino)succinate. ATP + L-Citrulline + L-Aspartate <=> AMP + Diphosphate + N-(L-Arginino)succinate (R01954, EC 6.3.4.5). Catalysed by argininosuccinate synthase: BV210_07060.
(5) N-(L-Arginino)succinate <=> L-Arginine. N-(L-Arginino)succinate <=> Fumarate + L-Arginine (R01086, EC 4.3.2.1). Catalysed by argininosuccinate lyase: BV210_07065.
(6) L-Arginine <=> CO2 + Ammonia. Reaction R13308. No gene is listed for this step.

Pantothenate biosynthesis, valine/L-aspartate => pantothenate (module M00119, partly present)
(1) L-Valine <=> 3-Methyl-2-oxobutanoic acid. Reaction R01214 (BV210_03885, BV210_09060), as in step 5 of module M00019.
(2) 3-Methyl-2-oxobutanoic acid <=> 2-Dehydropantoate. 5,10-Methylenetetrahydrofolate + 3-Methyl-2-oxobutanoic acid + H2O <=> Tetrahydrofolate + 2-Dehydropantoate (R01226, EC 2.1.2.11). Catalysed by 3-methyl-2-oxobutanoate hydroxymethyltransferase: BV210_01710.
(3) 2-Dehydropantoate <=> (R)-Pantoate. (R)-Pantoate + NADP+ <=> 2-Dehydropantoate + NADPH + H+ (R02472, EC 1.1.1.169). Catalysed by 2-dehydropantoate 2-reductase: BV210_08745.
(4) New starting compound: L-Aspartate <=> beta-Alanine. L-Aspartate <=> beta-Alanine + CO2 (R00489, EC 4.1.1.11). Catalysed by tyrosine decarboxylase / aspartate 1-decarboxylase: BV210_05425.
(5) (R)-Pantoate + beta-Alanine <=> Pantothenate. Reaction R02473. No gene is listed for this step.

Phenylalanine biosynthesis, chorismate => phenylpyruvate => phenylalanine (module M00024, partly present)
(1) Chorismate <=> Prephenate (R01715, EC 5.4.99.5). Catalysed by chorismate mutase: BV210_14985.
(2) Prephenate <=> Phenylpyruvate. Prephenate <=> Phenylpyruvate + H2O + CO2 (R01373, EC 4.2.1.51). Catalysed by prephenate dehydratase: BV210_10025.
(3) Phenylpyruvate <=> L-Phenylalanine. L-Phenylalanine + 2-Oxoglutarate <=> Phenylpyruvate + L-Glutamate (R00694, EC 2.6.1.1, 2.6.1.9). Catalysed by aspartate aminotransferase: BV210_02720, BV210_03325; histidinol-phosphate aminotransferase: BV210_00225.

dTDP-L-Rha biosynthesis, Glc-1P => dTDP-L-Rha (module M00793, partly present)
(1) D-Glucose 1-phosphate <=> dTDP-glucose. dTTP + D-Glucose 1-phosphate <=> Diphosphate + dTDP-glucose (R02328, EC 2.7.7.24). Catalysed by glucose-1-phosphate thymidylyltransferase: BV210_03910, BV210_11175, BV210_11695, BV210_11755, BV210_18970; UDP-N-acetylglucosamine diphosphorylase / glucose-1-phosphate thymidylyltransferase / UDP-N-acetylgalactosamine diphosphorylase / glucosamine-1-phosphate N-acetyltransferase / galactosamine-1-phosphate N-acetyltransferase: BV210_15455, BV210_17765.
(2) dTDP-glucose <=> dTDP-4-oxo-6-deoxy-D-glucose. dTDP-glucose <=> dTDP-4-oxo-6-deoxy-D-glucose + H2O (R06513, EC 4.2.1.46). Catalysed by dTDP-glucose 4,6-dehydratase: BV210_11705.
(3) dTDP-4-oxo-6-deoxy-D-glucose <=> dTDP-4-dehydro-beta-L-rhamnose. Reaction R06514. No gene is listed for this step.
(4) dTDP-4-dehydro-beta-L-rhamnose <=> dTDP-L-rhamnose. Reaction R02777. No gene is listed for this step.

Further reactions
3-Oxo-OPC8-CoA <=> OPC6-CoA. OPC6-CoA + Acetyl-CoA <=> CoA + 3-Oxo-OPC8-CoA (R07891, EC 2.3.1.16). Catalysed by acetyl-CoA acyltransferase: BV210_07205, BV210_07750, BV210_17240.
3-Oxo-OPC6-CoA <=> OPC4-CoA. OPC4-CoA + Acetyl-CoA <=> CoA + 3-Oxo-OPC6-CoA (R07895, EC 2.3.1.16). Catalysed by acetyl-CoA acyltransferase: BV210_07205, BV210_07750, BV210_17240.
3-Oxo-OPC4-CoA <=> (+)-7-Isojasmonic acid CoA. (+)-7-Isojasmonic acid CoA + Acetyl-CoA <=> CoA + 3-Oxo-OPC4-CoA (R07899, EC 2.3.1.16). Catalysed by acetyl-CoA acyltransferase: BV210_07205, BV210_07750, BV210_17240.
Geranylgeranyl diphosphate <=> Prephytoene diphosphate. 2 Geranylgeranyl diphosphate <=> Diphosphate + Prephytoene diphosphate (R02065, EC 2.5.1.32). Catalysed by 15-cis-phytoene synthase: BV210_13235.
Prephytoene diphosphate <=> 15-cis-Phytoene. Prephytoene diphosphate <=> Diphosphate + 15-cis-Phytoene (R04218, EC 2.5.1.32). Catalysed by 15-cis-phytoene synthase: BV210_13235.
L-Glutamate <=> L-Glutamyl-tRNA(Glu). tRNA(Glu) + L-Glutamate + ATP <=> L-Glutamyl-tRNA(Glu) + Diphosphate + AMP (R05578, EC 6.1.1.17). Catalysed by glutamyl-tRNA synthetase: BV210_01215.
D-Ribulose 1,5-bisphosphate <=> 2-Phosphoglycolate + 3-Phospho-D-glycerate. D-Ribulose 1,5-bisphosphate + Oxygen <=> 3-Phospho-D-glycerate + 2-Phosphoglycolate (R03140, EC 4.1.1.39). Catalysed by ribulose-bisphosphate carboxylase large chain: BV210_01295.
2-Phosphoglycolate <=> Glycolate. 2-Phosphoglycolate + H2O <=> Glycolate + Orthophosphate (R01334, EC 3.1.3.18). Catalysed by phosphoglycolate phosphatase: BV210_01700, BV210_13445; phosphoglycolate phosphatase: BV210_13640.
Glyoxylate + L-Glutamate <=> 2-Oxoglutarate + Glycine. Glycine + 2-Oxoglutarate <=> Glyoxylate + L-Glutamate (R00372, EC 2.6.1.44). Catalysed by alanine-glyoxylate transaminase / serine-glyoxylate transaminase / serine-pyruvate transaminase: BV210_01860.
Glycine <=> L-Serine. 5,10-Methylenetetrahydrofolate + Glycine + H2O <=> Tetrahydrofolate + L-Serine (R00945, EC 2.1.2.1). Catalysed by glycine hydroxymethyltransferase: BV210_15665.
L-Serine + Glyoxylate <=> Hydroxypyruvate + Glycine (R00588, EC 2.6.1.45). Catalysed by alanine-glyoxylate transaminase / serine-glyoxylate transaminase / serine-pyruvate transaminase: BV210_01860.
Glycine <=> Ammonia. Glycine + Tetrahydrofolate + NAD+ <=> 5,10-Methylenetetrahydrofolate + Ammonia + CO2 + NADH + H+ (R01221, EC 1.4.1.27). Catalysed by glycine cleavage system P protein (glycine dehydrogenase) subunit 1: BV210_14110; glycine cleavage system P protein (glycine dehydrogenase) subunit 2: BV210_14115; dihydrolipoyl dehydrogenase: BV210_10040; glycine cleavage system T protein (aminomethyltransferase): BV210_06445, BV210_14090; glycine cleavage system H protein: BV210_14095.
D-Ribulose 5-phosphate <=> L-3,4-Dihydroxybutan-2-one 4-phosphate. D-Ribulose 5-phosphate <=> L-3,4-Dihydroxybutan-2-one 4-phosphate + Formate (R07281, EC 4.1.99.12). Catalysed by 3,4-dihydroxy 2-butanone 4-phosphate synthase: BV210_09070.
5-Amino-6-(1-D-ribitylamino)uracil + L-3,4-Dihydroxybutan-2-one 4-phosphate <=> 6,7-Dimethyl-8-(D-ribityl)lumazine. 5-Amino-6-(1-D-ribitylamino)uracil + L-3,4-Dihydroxybutan-2-one 4-phosphate <=> 6,7-Dimethyl-8-(D-ribityl)lumazine + 2 H2O + Orthophosphate (R04457, EC 2.5.1.78). Catalysed by 6,7-dimethyl-8-ribityllumazine synthase: BV210_02725.
6,7-Dimethyl-8-(D-ribityl)lumazine <=> Riboflavin. 2 6,7-Dimethyl-8-(D-ribityl)lumazine <=> Riboflavin + 5-Amino-6-(1-D-ribitylamino)uracil (R00066, EC 2.5.1.9). Catalysed by riboflavin synthase: BV210_10665.
FMN <=> FAD. ATP + FMN <=> Diphosphate + FAD (R00161, EC 2.7.7.2). Catalysed by FAD synthetase: BV210_02705.
D-Mannose 6-phosphate <=> D-Mannose 1-phosphate (R01818, EC 5.4.2.8). Catalysed by phosphomannomutase / phosphoglucomutase: BV210_08750.
D-Mannose 1-phosphate <=> GDP-mannose. GTP + D-Mannose 1-phosphate <=> Diphosphate + GDP-mannose (R00885, EC 2.7.7.13). Catalysed by mannose-1-phosphate guanylyltransferase: BV210_09315.
